Cardiolipin Biosynthesis CL(i-15:0/18:2(9Z,11Z)/22:0/i-24:0) (SMP0324326, PW330014)

Organism: Mus musculus
Category: Metabolite Pathway / Metabolic
Propagated by homology from PW244165

Summary
Cardiolipin (CL) is an important component of the inner mitochondrial membrane where it constitutes about 20% of the total lipid composition. It is essential for the optimal function of numerous enzymes that are involved in mitochondrial energy metabolism (Wikipedia). Cardiolipin biosynthesis occurs mainly in the mitochondria, but there also exists an alternative synthesis route for CDP-diacylglycerol that takes place in the endoplasmic reticulum. This second route may supplement this pathway. All membrane-localized enzymes are coloured dark green in the image. First, dihydroxyacetone phosphate (or glycerone phosphate) from glycolysis is used by the cytosolic enzyme glycerol-3-phosphate dehydrogenase [NAD(+)] to synthesize sn-glycerol 3-phosphate. Second, the mitochondrial outer membrane enzyme glycerol-3-phosphate acyltransferase esterifies an acyl-group to the sn-1 position of sn-glycerol 3-phosphate to form 1-acyl-sn-glycerol 3-phosphate (lysophosphatidic acid or LPA). Third, the enzyme 1-acyl-sn-glycerol-3-phosphate acyltransferase converts LPA into phosphatidic acid (PA or 1,2-diacyl-sn-glycerol 3-phosphate) by esterifying an acyl-group to the sn-2 position of the glycerol backbone. PA is then transferred to the inner mitochondrial membrane to continue cardiolipin synthesis. Fourth, magnesium-dependent phosphatidate cytidylyltransferase catalyzes the conversion of PA into CDP-diacylglycerol. Fifth, CDP-diacylglycerol--glycerol-3-phosphate 3-phosphatidyltransferase synthesizes phosphatidylglycerophosphate (PGP). Sixth, phosphatidylglycerophosphatase and protein-tyrosine phosphatase dephosphorylates PGP to form phosphatidylglycerol (PG). Last, cardiolipin synthase catalyzes the synthesis of cardiolipin by transferring a phosphatidyl group from a second CDP-diacylglycerol to PG. It requires a divalent metal cation cofactor.

Reactions among these elements
1. Dihydroxyacetone phosphate + NADH => Glycerol 3-phosphate + NAD; catalysed by Glycerol-3-phosphate dehydrogenase [NAD(+)], cytoplasmic (Gpd1)
2. Isopentadecanoyl-CoA + Glycerol 3-phosphate => Coenzyme A + LysoPA(i-15:0/0:0); catalysed by Glycerol-3-phosphate acyltransferase

Proteins
Glycerol-3-phosphate dehydrogenase [NAD(+)], cytoplasmic (Gpd1, P13707); Glycerol-3-phosphate dehydrogenase [NAD(+)], cytoplasmic (Gpd1, Q5DTS5); 1-Acyl-sn-glycerol-3-phosphate acyltransferase epsilon (Agpat5, Q9D1E8); 1-acyl-sn-glycerol-3-phosphate acyltransferase epsilon (Agpat5, Q8CGN6); Phosphatidate cytidylyltransferase 2 (Cds2, Q99L43); Phosphatidate cytidylyltransferase 2 (Cds2, Q6NSU1); CDP-diacylglycerol--glycerol-3-phosphate 3-phosphatidyltransferase, mitochondrial (Pgs1, Q8BHF7); CDP-diacylglycerol--glycerol-3-phosphate 3-phosphatidyltransferase, mitochondrial (Pgs1, Q8R4R7); Phosphatidylglycerophosphatase and protein-tyrosine phosphatase 1 (Ptpmt1, Q66GT5); Phosphatidylglycerophosphatase and protein-tyrosine phosphatase 1 (Ptpmt1, Q9D622); Glycerol-3-phosphate acyltransferase; Cardiolipin synthase

Genes in the diagram
Gpam, Crls1

Metabolites
(9Z,11Z)-Octadecadienoyl-CoA; CDP-DG(i-15:0/18:2(9Z,11Z)); Coenzyme A; Cytidine monophosphate; Cytidine triphosphate; Dihydroxyacetone phosphate; Glycerol 3-phosphate; Hydrogen Ion; Isopentadecanoyl-CoA; LysoPA(i-15:0/0:0); NAD; NADH; PG(16:0/16:0); Phosphate; Pyrophosphate; Water

References
PMID 3027100, PMID 3755721, PMID 3015943, PMID 1721057, PMID 16682971, PMID 16141072